Nucleotides and nucleic acids in Bacillus fordii DSM 16014 CIP 108821
Subsystem of EMBL GEMs Bacillus fordii DSM 16014 CIP 108821, a genome-scale metabolic model of Bacillus fordii DSM 16014 CIP 108821. It holds 11 reactions and 6 genes.
The model file names no subsystems; reactions are grouped by the subsystem or pathway that their identifiers have in BiGG, VMH, KEGG or MetaCyc, so a group may be only a fragment of its pathway.

reaction | equation | compartment | EC | gene rule | PMID
3NUCLE1: 3  nucleotidase  3  AMP | H2O + 3'-AMP => Adenosine + Phosphate | cytosol | 3.1.3.6 | WP_018707515.1 | -
3NUCLE2: 3  nucleotidase  3  UMP | H2O + 3'-UMP => Phosphate + Uridine | cytosol | 3.1.3.6 | WP_018707515.1 | -
3NUCLE3: 3  nucleotidase  3  cMP | H2O + 3'-cmp => Cytidine + Phosphate | cytosol | 3.1.3.6 | WP_018707515.1 | -
3NUCLE4: 3  nucleotidase  guanosine 3  phosphate | H2O + 3'-GMP => Guanosine + Phosphate | cytosol | 3.1.3.6 | WP_018707515.1 | -
NADK1: NAD kinase  GTP | GTP + NAD+ => GDP + H+ + NADP+ | cytosol | 2.7.1.23 | WP_026319655.1 | -
NADK2: NAD kinase  dATP | DATP + NAD+ => DADP + H+ + NADP+ | cytosol | 2.7.1.23 | WP_026319655.1 | -
NADK3: NAD kinase  dGTP | DGTP + NAD+ => DGDP + H+ + NADP+ | cytosol | 2.7.1.23 | WP_026319655.1 | -
NADK4: NAD kinase  dCTP | DCTP + NAD+ => DCDP + H+ + NADP+ | cytosol | 2.7.1.23 | WP_026319655.1 | -
NADK5: NAD kinase  dTTP | DTTP + NAD+ => DTDP + H+ + NADP+ | cytosol | 2.7.1.23 | WP_026319655.1 | -
PRFGS_1: Phosphoribosylformylglycinamidine synthase | ATP + N2-Formyl-N1-(5-phospho-D-ribosyl)glycinamide + L-Glutamine + H2O => ADP + 2-(Formamido)-N1-(5-phospho-D-ribosyl)acetamidine + L-Glutamate + 2 H+ + Phosphate | cytosol | 6.3.5.3 | WP_018708963.1 and WP_018708964.1 and WP_018708965.1 | -
PRAIS_1: Phosphoribosylaminoimidazole synthetase | ATP + 2-(Formamido)-N1-(5-phospho-D-ribosyl)acetamidine => ADP + 5-amino-1-(5-phospho-D-ribosyl)imidazole + H+ + Phosphate | cytosol | 6.3.3.1 | WP_018708961.1 | -